Carter_MODEL (jplfaria/play): Biosynthesis of type II polyketide products
Organism: an organism or community that the file does not name
6 reactions.
The model file names no subsystems; reactions are grouped by the subsystem or pathway that their identifiers have in BiGG, VMH, KEGG or MetaCyc, so a group may be only a fragment of its pathway.

1. rxn04512
   Aklanonic acid + S-Adenosyl-L-methionine ⇌ Aklanonic acid methyl ester + S-Adenosyl-homocysteine  (c)

2. rxn04514
   Aklaviketone + NADPH + H+ ⇌ Aklavinone + NADP  (c)

3. rxn04515
   Aklavinone + NADPH + H+ + O2 ⇌ epsilon-Rhodomycinone + NADP + H2O  (c)

4. R09305
   7,9,12-Octaketide intermediate 3 ⇌ Octaketide bicyclic intermediate + H2O  (c)

5. rxn07141
   NAME ⇌ Auraviketone  (c)

6. rxn04532
   Tetracenomycin F1 + O2 ⇌ Tetracenomycin D3 + H2O  (c)